model_merged_ori (HerbertYao/algal-pcFBA): beta-Alanine metabolism
Organism: Chlamydomonas reinhardtii
9 reactions and 10 genes.

1. Propanoyl-CoA:(acceptor) 2,3-oxidoreductase, EC 1.3.8.7
   FAD [mitochondria] + Propanoyl-CoA [mitochondria] + 4.2735 enzyme_PPCOAOm ⇌ FADH2 [mitochondria] + Propenoyl-CoA [mitochondria] + 4.2735 enzyme_PPCOAOm_rev
   Genes: Cre11.g467350 or Cre16.g675850

2. beta-alanine:2-oxoglutarate aminotransferase
   2-Oxoglutarate [mitochondria] + beta-Alanine [mitochondria] + 4.2735 enzyme_BAOAT ⇌ L-Glutamate [mitochondria] + Malonate semialdehyde [mitochondria] + 4.2735 enzyme_BAOAT_rev
   Genes: Cre09.g413750

3. beta-Alanine dipeptidase, EC 3.4.13.20, 3.4.13.5
   Anserine [cytosol] + H2O [cytosol] + 4.2735 enzyme_BADP → beta-Alanine [cytosol] + N(pai)-Methyl-L-histidine [cytosol] + 4.2735 enzyme_BADP_rev
   Genes: Cre12.g496950

4. pantoate---beta-alanine ligase, EC 6.3.2.1
   beta-Alanine [cytosol] + ATP [cytosol] + (R)-Pantoate [cytosol] + 4.2735 enzyme_PBAL → AMP [cytosol] + 2 H+ [cytosol] + (R)-Pantothenate [cytosol] + Diphosphate [cytosol] + 4.2735 enzyme_PBAL_rev
   Genes: Cre02.g090150

5. L-histidine:beta-alanine ligase (ADP-forming)
   beta-Alanine [cytosol] + ATP [cytosol] + L-Histidine [cytosol] + 4.2735 enzyme_HAL → ADP [cytosol] + L-Carnosine [cytosol] + H+ [cytosol] + Phosphate [cytosol] + 4.2735 enzyme_HAL_rev
   Genes: Cre13.g582800

6. Histidine dipeptidase
   L-Carnosine [cytosol] + H2O [cytosol] + 4.2735 enzyme_HIDP → beta-Alanine [cytosol] + L-Histidine [cytosol] + 4.2735 enzyme_HIDP_rev
   Genes: Cre13.g607000

7. dihydropyrimidine dehydrogenase (NADP+)
   5,6-dihydrouracil [cytosol] + NADP+ [cytosol] + 4.2735 enzyme_DHDH ⇌ H+ [cytosol] + NADPH [cytosol] + Uracil [cytosol] + 4.2735 enzyme_DHDH_rev
   Genes: Cre13.g578750

8. dihydropyrimidinase, EC 3.5.2.2
   5,6-dihydrouracil [cytosol] + H2O [cytosol] + 4.2735 enzyme_DHPD ⇌ N-Carbamoyl-beta-alanine [cytosol] + 4.2735 enzyme_DHPD_rev
   Genes: Cre02.g097000

9. beta-ureidopropionase, EC 3.5.1.6
   N-Carbamoyl-beta-alanine [cytosol] + H+ [cytosol] + H2O [cytosol] + 4.2735 enzyme_BUPN → beta-Alanine [cytosol] + CO2 [cytosol] + Ammonium [cytosol] + 4.2735 enzyme_BUPN_rev
   Genes: Cre01.g022650